Pentose and glucuronate interconversions in Saccharomyces cerevisiae S288C
Subsystem of The Consensus Genome-Scale Metabolic Model of Yeast (hongzhonglu/digital_cell_course), a genome-scale metabolic model of Saccharomyces cerevisiae S288C. It holds 3 reactions.

1. L-arabinitol:NAD+ 4-oxidoreductase (L-xylulose-forming), EC 1.1.1.12
   L-arabinitol + NAD -> H+ + NADH + L-xylulose  (cytoplasm)
   Note: added after the Biolog update (PR #149); rhea:16381;D-arabinose_C Source | MetaNetX ID curated (PR #220)

2. Xylitol:NADP+ 4-oxidoreductase (L-xylulose-forming), EC 1.1.1.10
   H+ + NADPH + L-xylulose <-> NADP(+) + xylitol  (cytoplasm)
   Note: added after the Biolog update (PR #149); rhea:17025;D-arabinose_C Source

3. D-arabinitol:NAT 4-oxidoreductase, EC 1.1.1.11
   NAD + D-arabinitol -> D-xylulose + H+ + NADH  (cytoplasm)
   Note: added after the Biolog update (PR #149); rhea:17921;D-arabinose_C Source